A KEGG organism pathway
Organism: Streptomyces sp. CNQ-509 (Prokaryotes > Bacteria > Actinomycetota > Streptomyces)
The steps and any description are KEGG's general ones. This genome's genes are matched to them by orthology.

Reaction sequence 1 (genes listed for only part of it)
1) Palmitoyl-CoA => trans-Hexadec-2-enoyl-CoA. Palmitoyl-CoA + FAD <=> trans-Hexadec-2-enoyl-CoA + FADH2 (R01279, EC 1.3.8.7, 1.3.8.8). Catalysed by acyl-CoA dehydrogenase: AA958_04530, AA958_27725, AA958_29420; long-chain-acyl-CoA dehydrogenase: AA958_10320, AA958_32055.
2) trans-Hexadec-2-enoyl-CoA <=> (S)-3-Hydroxyhexadecanoyl-CoA. (S)-3-Hydroxyhexadecanoyl-CoA <=> trans-Hexadec-2-enoyl-CoA + H2O (R04738, EC 4.2.1.17). Catalysed by enoyl-CoA hydratase: AA958_25260; 3-hydroxyacyl-CoA dehydrogenase / enoyl-CoA hydratase / 3-hydroxybutyryl-CoA epimerase: AA958_32065.
3) (S)-3-Hydroxyhexadecanoyl-CoA <=> 3-Oxopalmitoyl-CoA. (S)-3-Hydroxyhexadecanoyl-CoA + NAD+ <=> 3-Oxopalmitoyl-CoA + NADH + H+ (R04737, EC 1.1.1.35). Catalysed by 3-hydroxyacyl-CoA dehydrogenase / enoyl-CoA hydratase / 3-hydroxybutyryl-CoA epimerase: AA958_32065.
4) 3-Oxopalmitoyl-CoA <=> Tetradecanoyl-CoA + Acetyl-CoA. Tetradecanoyl-CoA + Acetyl-CoA <=> CoA + 3-Oxopalmitoyl-CoA (R03991, EC 2.3.1.16). Catalysed by acetyl-CoA acyltransferase: AA958_06345, AA958_27835.
5) Tetradecanoyl-CoA => trans-Tetradec-2-enoyl-CoA. Tetradecanoyl-CoA + FAD <=> trans-Tetradec-2-enoyl-CoA + FADH2 (R03990, EC 1.3.8.7, 1.3.8.8). Catalysed by acyl-CoA dehydrogenase: AA958_04530, AA958_27725, AA958_29420; long-chain-acyl-CoA dehydrogenase: AA958_10320, AA958_32055.
6) trans-Tetradec-2-enoyl-CoA <=> (S)-3-Hydroxytetradecanoyl-CoA. (S)-3-Hydroxytetradecanoyl-CoA <=> trans-Tetradec-2-enoyl-CoA + H2O (R04740, EC 4.2.1.17). Catalysed by enoyl-CoA hydratase: AA958_25260; 3-hydroxyacyl-CoA dehydrogenase / enoyl-CoA hydratase / 3-hydroxybutyryl-CoA epimerase: AA958_32065.
7) (S)-3-Hydroxytetradecanoyl-CoA <=> 3-Oxotetradecanoyl-CoA. (S)-3-Hydroxytetradecanoyl-CoA + NAD+ <=> 3-Oxotetradecanoyl-CoA + NADH (R04739, EC 1.1.1.35). Catalysed by 3-hydroxyacyl-CoA dehydrogenase / enoyl-CoA hydratase / 3-hydroxybutyryl-CoA epimerase: AA958_32065.
8) 3-Oxotetradecanoyl-CoA <=> Lauroyl-CoA + Acetyl-CoA. Lauroyl-CoA + Acetyl-CoA <=> CoA + 3-Oxotetradecanoyl-CoA (R03858, EC 2.3.1.16). Catalysed by acetyl-CoA acyltransferase: AA958_06345, AA958_27835.
9) Lauroyl-CoA => 2-trans-Dodecenoyl-CoA. Lauroyl-CoA + FAD <=> 2-trans-Dodecenoyl-CoA + FADH2 (R03857, EC 1.3.8.7, 1.3.8.8). Catalysed by acyl-CoA dehydrogenase: AA958_04530, AA958_27725, AA958_29420; long-chain-acyl-CoA dehydrogenase: AA958_10320, AA958_32055.
10) 2-trans-Dodecenoyl-CoA <=> (S)-3-Hydroxydodecanoyl-CoA. (S)-3-Hydroxydodecanoyl-CoA <=> 2-trans-Dodecenoyl-CoA + H2O (R04170, EC 4.2.1.17). Catalysed by enoyl-CoA hydratase: AA958_25260; 3-hydroxyacyl-CoA dehydrogenase / enoyl-CoA hydratase / 3-hydroxybutyryl-CoA epimerase: AA958_32065.
11) (S)-3-Hydroxydodecanoyl-CoA <=> 3-Oxododecanoyl-CoA. (S)-3-Hydroxydodecanoyl-CoA + NAD+ <=> 3-Oxododecanoyl-CoA + NADH + H+ (R04741, EC 1.1.1.35). Catalysed by 3-hydroxyacyl-CoA dehydrogenase / enoyl-CoA hydratase / 3-hydroxybutyryl-CoA epimerase: AA958_32065.
12) 3-Oxododecanoyl-CoA <=> Decanoyl-CoA + Acetyl-CoA. Decanoyl-CoA + Acetyl-CoA <=> CoA + 3-Oxododecanoyl-CoA (R04742, EC 2.3.1.16). Catalysed by acetyl-CoA acyltransferase: AA958_06345, AA958_27835.
13) Decanoyl-CoA => trans-Dec-2-enoyl-CoA. Decanoyl-CoA + FAD <=> trans-Dec-2-enoyl-CoA + FADH2 (R04754, EC 1.3.8.7, 1.3.8.8). Catalysed by acyl-CoA dehydrogenase: AA958_04530, AA958_27725, AA958_29420; long-chain-acyl-CoA dehydrogenase: AA958_10320, AA958_32055.
14) trans-Dec-2-enoyl-CoA <=> (S)-Hydroxydecanoyl-CoA. (S)-Hydroxydecanoyl-CoA <=> trans-Dec-2-enoyl-CoA + H2O (R04744, EC 4.2.1.17). Catalysed by enoyl-CoA hydratase: AA958_25260; 3-hydroxyacyl-CoA dehydrogenase / enoyl-CoA hydratase / 3-hydroxybutyryl-CoA epimerase: AA958_32065.
15) (S)-Hydroxydecanoyl-CoA <=> 3-Oxodecanoyl-CoA. Reaction R04743. No gene is listed for this step.
16) 3-Oxodecanoyl-CoA <=> Octanoyl-CoA + Acetyl-CoA. Octanoyl-CoA + Acetyl-CoA <=> CoA + 3-Oxodecanoyl-CoA (R03778, EC 2.3.1.16). Catalysed by acetyl-CoA acyltransferase: AA958_06345, AA958_27835.
17) Octanoyl-CoA => trans-Oct-2-enoyl-CoA. Octanoyl-CoA + FAD <=> trans-Oct-2-enoyl-CoA + FADH2 (R03777, EC 1.3.8.7, 1.3.8.8). Catalysed by acyl-CoA dehydrogenase: AA958_04530, AA958_27725, AA958_29420; long-chain-acyl-CoA dehydrogenase: AA958_10320, AA958_32055.
18) trans-Oct-2-enoyl-CoA <=> (S)-3-Hydroxyoctanoyl-CoA. (S)-3-Hydroxyoctanoyl-CoA <=> trans-Oct-2-enoyl-CoA + H2O (R04746, EC 4.2.1.17). Catalysed by enoyl-CoA hydratase: AA958_25260; 3-hydroxyacyl-CoA dehydrogenase / enoyl-CoA hydratase / 3-hydroxybutyryl-CoA epimerase: AA958_32065.
19) (S)-3-Hydroxyoctanoyl-CoA <=> 3-Oxooctanoyl-CoA. (S)-3-Hydroxyoctanoyl-CoA + NAD+ <=> 3-Oxooctanoyl-CoA + NADH + H+ (R04745, EC 1.1.1.35). Catalysed by 3-hydroxyacyl-CoA dehydrogenase / enoyl-CoA hydratase / 3-hydroxybutyryl-CoA epimerase: AA958_32065.
20) 3-Oxooctanoyl-CoA <=> Hexanoyl-CoA + Acetyl-CoA. Hexanoyl-CoA + Acetyl-CoA <=> CoA + 3-Oxooctanoyl-CoA (R04747, EC 2.3.1.16). Catalysed by acetyl-CoA acyltransferase: AA958_06345, AA958_27835.
21) Hexanoyl-CoA => trans-Hex-2-enoyl-CoA. Hexanoyl-CoA + FAD <=> trans-Hex-2-enoyl-CoA + FADH2 (R04751, EC 1.3.8.7, 1.3.8.8). Catalysed by acyl-CoA dehydrogenase: AA958_04530, AA958_27725, AA958_29420; long-chain-acyl-CoA dehydrogenase: AA958_10320, AA958_32055.
22) trans-Hex-2-enoyl-CoA <=> (S)-Hydroxyhexanoyl-CoA. (S)-Hydroxyhexanoyl-CoA <=> trans-Hex-2-enoyl-CoA + H2O (R04749, EC 4.2.1.17). Catalysed by enoyl-CoA hydratase: AA958_25260; 3-hydroxyacyl-CoA dehydrogenase / enoyl-CoA hydratase / 3-hydroxybutyryl-CoA epimerase: AA958_32065.
23) (S)-Hydroxyhexanoyl-CoA <=> 3-Oxohexanoyl-CoA. (S)-Hydroxyhexanoyl-CoA + NAD+ <=> 3-Oxohexanoyl-CoA + NADH + H+ (R04748, EC 1.1.1.35). Catalysed by 3-hydroxyacyl-CoA dehydrogenase / enoyl-CoA hydratase / 3-hydroxybutyryl-CoA epimerase: AA958_32065.
24) 3-Oxohexanoyl-CoA <=> Butanoyl-CoA + Acetyl-CoA. Acetyl-CoA + Butanoyl-CoA <=> CoA + 3-Oxohexanoyl-CoA (R01177, EC 2.3.1.16, 2.3.1.9). Catalysed by acetyl-CoA C-acetyltransferase: AA958_11595, AA958_12550, AA958_24995, AA958_32060; acetyl-CoA acyltransferase: AA958_06345, AA958_27835.
25) Butanoyl-CoA => Crotonoyl-CoA. Butanoyl-CoA + FAD <=> FADH2 + Crotonoyl-CoA (R01175, EC 1.3.8.7). Catalysed by acyl-CoA dehydrogenase: AA958_04530, AA958_27725, AA958_29420.
26) Crotonoyl-CoA <=> (S)-3-Hydroxybutanoyl-CoA. (S)-3-Hydroxybutanoyl-CoA <=> Crotonoyl-CoA + H2O (R03026, EC 4.2.1.17). Catalysed by enoyl-CoA hydratase: AA958_25260; 3-hydroxyacyl-CoA dehydrogenase / enoyl-CoA hydratase / 3-hydroxybutyryl-CoA epimerase: AA958_32065.
27) (S)-3-Hydroxybutanoyl-CoA <=> Acetoacetyl-CoA. (S)-3-Hydroxybutanoyl-CoA + NAD+ <=> Acetoacetyl-CoA + NADH + H+ (R01975, EC 1.1.1.35). Catalysed by 3-hydroxyacyl-CoA dehydrogenase / enoyl-CoA hydratase / 3-hydroxybutyryl-CoA epimerase: AA958_32065.
28) Acetoacetyl-CoA <=> Acetyl-CoA. 2 Acetyl-CoA <=> CoA + Acetoacetyl-CoA (R00238, EC 2.3.1.16, 2.3.1.9). Catalysed by acetyl-CoA C-acetyltransferase: AA958_11595, AA958_12550, AA958_24995, AA958_32060; acetyl-CoA acyltransferase: AA958_06345, AA958_27835.

Further reactions
Hexadecanoic acid <=> Palmitoyl-CoA. ATP + Hexadecanoic acid + CoA <=> AMP + Palmitoyl-CoA + Diphosphate (R01280, EC 6.2.1.3). Catalysed by long-chain-fatty-acid---CoA ligase: AA958_06755, AA958_09385, AA958_12555, AA958_20535, AA958_28795.
(S)-3-Hydroxybutanoyl-CoA <=> (R)-3-Hydroxybutanoyl-CoA (R03276, EC 5.1.2.3). Catalysed by 3-hydroxyacyl-CoA dehydrogenase / enoyl-CoA hydratase / 3-hydroxybutyryl-CoA epimerase: AA958_32065.
Glutaryl-CoA => Crotonoyl-CoA. Glutaryl-CoA + FAD <=> FADH2 + Crotonoyl-CoA + CO2 (R02487, EC 1.3.8.6). Catalysed by glutaryl-CoA dehydrogenase: AA958_04820.
Primary alcohol <=> Aldehyde. Primary alcohol + NAD+ <=> Aldehyde + NADH + H+ (R00623, EC 1.1.1.1). Catalysed by S-(hydroxymethyl)glutathione dehydrogenase / alcohol dehydrogenase: AA958_04590; alcohol dehydrogenase, propanol-preferring: AA958_32010.
Aldehyde <=> Fatty acid. Aldehyde + NAD+ + H2O <=> Fatty acid + NADH + H+ (R00631, EC 1.2.1.3). Catalysed by aldehyde dehydrogenase (NAD+): AA958_04595, AA958_13815, AA958_22140.
Oxidized rubredoxin => Reduced rubredoxin. 2 Reduced rubredoxin + NAD+ + H+ <=> 2 Oxidized rubredoxin + NADH (R02000, EC 1.18.1.3). Catalysed by 3-phenylpropionate/trans-cinnamate dioxygenase ferredoxin reductase component: AA958_06635, AA958_08940.

The pathway described above: Fatty acid degradation - Streptomyces sp. CNQ-509
KEGG pathway strc00071
Class: Metabolism > Lipid metabolism

Modules complete in this genome
beta-Oxidation, acyl-CoA synthesis (M00086)
beta-Oxidation (M00087)
